A KEGG organism pathway
Organism: Saccharolobus solfataricus 98/2 (Prokaryotes > Archaea > Thermoproteota > Saccharolobus)
Genes are placed on KEGG's reference pathway by orthology. The organism may not use every step.

Reactions:
* 1D-myo-Inositol 3-phosphate => myo-Inositol. 1D-myo-Inositol 3-phosphate + H2O <=> myo-Inositol + Orthophosphate (R01187, EC 3.1.3.25). Catalysed by myo-inositol-1(or 4)-monophosphatase: Ssol_0224.
* Inositol 1-phosphate => myo-Inositol. Inositol 1-phosphate + H2O <=> myo-Inositol + Orthophosphate (R01185, EC 3.1.3.25). Catalysed by myo-inositol-1(or 4)-monophosphatase: Ssol_0224.
* Glycerone phosphate => D-Glyceraldehyde 3-phosphate. D-Glyceraldehyde 3-phosphate <=> Glycerone phosphate (R01015, EC 5.3.1.1). Catalysed by triosephosphate isomerase (TIM): Ssol_0401.
* myo-Inositol 4-phosphate => myo-Inositol. myo-Inositol 4-phosphate + H2O <=> myo-Inositol + Orthophosphate (R01186, EC 3.1.3.25). Catalysed by myo-inositol-1(or 4)-monophosphatase: Ssol_0224.
* D-Glucose 6-phosphate <=> 1D-myo-Inositol 3-phosphate (R07324, EC 5.5.1.4). Catalysed by myo-inositol-1-phosphate synthase: Ssol_1307, Ssol_1868.

The pathway described above: Inositol phosphate metabolism - Saccharolobus solfataricus 98/2
KEGG pathway sol00562
Class: Metabolism > Carbohydrate metabolism
